Metabolic pathways - Trinickia violacea (part 5 of 8)
KEGG pathway tvl01100
Organism: Trinickia violacea (Prokaryotes > Bacteria > Betaproteobacteria > Trinickia)
Derived from the reference map by orthology, which does not show that the pathway is active here.
Only part of this genome's gene assignments is listed here.

Deoxyribonucleotide biosynthesis, ADP/GDP/CDP/UDP => dATP/dGTP/dCTP/dUTP (module M00053, partly present):
Step 4: dGDP <=> dGTP. ATP + dGDP <=> ADP + dGTP (R01857, EC 2.7.4.6). Catalysed by nucleoside-diphosphate kinase: FAZ95_09950.
Step 5: New starting compound: CDP <=> dCDP. Reaction R02024.
Step 6: dCDP <=> dCTP. ATP + dCDP <=> ADP + dCTP (R02326, EC 2.7.4.6). Catalysed by nucleoside-diphosphate kinase: FAZ95_09950.
Step 7: New starting compound: UDP <=> dUDP. Reaction R02018.
Step 8: dUDP <=> dUTP. Reaction R02331 (FAZ95_09950), as in step 2 of module M00938.

Homoprotocatechuate degradation, homoprotocatechuate => 2-oxohept-3-enedioate (module M00533, partly present):
Step 1: 3,4-Dihydroxyphenylacetate <=> 2-Hydroxy-5-carboxymethylmuconate semialdehyde. 3,4-Dihydroxyphenylacetate + Oxygen <=> 2-Hydroxy-5-carboxymethylmuconate semialdehyde (R03303, EC 1.13.11.15). Catalysed by 3,4-dihydroxyphenylacetate 2,3-dioxygenase: hpaD (FAZ95_35550).
Step 2: 2-Hydroxy-5-carboxymethylmuconate semialdehyde <=> 5-Carboxymethyl-2-hydroxymuconate. 2-Hydroxy-5-carboxymethylmuconate semialdehyde + NAD+ + H2O <=> 5-Carboxymethyl-2-hydroxymuconate + NADH + H+ (R04418, EC 1.2.1.60). Catalysed by 5-carboxymethyl-2-hydroxymuconic-semialdehyde dehydrogenase: hpaE (FAZ95_35545).
Step 3: 5-Carboxymethyl-2-hydroxymuconate <=> 5-Carboxy-2-oxohept-3-enedioate. Reaction R04379.
Step 4: 5-Carboxy-2-oxohept-3-enedioate <=> 2-Hydroxyhepta-2,4-dienedioate. 5-Carboxy-2-oxohept-3-enedioate <=> 2-Hydroxyhepta-2,4-dienedioate + CO2 (R04380, EC 4.1.1.68). Catalysed by 5-oxopent-3-ene-1,2,5-tricarboxylate decarboxylase / 2-hydroxyhepta-2,4-diene-1,7-dioate isomerase: FAZ95_35535, FAZ95_35540.
Step 5: 2-Hydroxyhepta-2,4-dienedioate <=> 2-Oxohept-3-enedioate. 2-Oxohept-3-enedioate <=> 2-Hydroxyhepta-2,4-dienedioate (R04134, EC 5.3.3.-). Catalysed by 5-oxopent-3-ene-1,2,5-tricarboxylate decarboxylase / 2-hydroxyhepta-2,4-diene-1,7-dioate isomerase: FAZ95_35535, FAZ95_35540.

Benzoate degradation, cyclohexanecarboxylic acid =>pimeloyl-CoA (module M00540, partly present):
Step 1: Cyclohexane-1-carboxylate <=> Cyclohexane-1-carbonyl-CoA. Cyclohexane-1-carboxylate + CoA + ATP <=> Cyclohexane-1-carbonyl-CoA + AMP + Diphosphate (R05620, EC 6.2.1.-). Catalysed by cyclohexanecarboxylate-CoA ligase: aliA (FAZ95_15220).
Step 2: Cyclohexane-1-carbonyl-CoA <=> Cyclohex-1-ene-1-carbonyl-CoA. Cyclohexane-1-carbonyl-CoA + Acceptor <=> Cyclohex-1-ene-1-carbonyl-CoA + Reduced acceptor (R05619, EC 1.3.-.-). Catalysed by cyclohexanecarboxyl-CoA dehydrogenase: aliB (FAZ95_15225).
Step 3: Cyclohex-1-ene-1-carbonyl-CoA <=> 2-Hydroxycyclohexane-1-carbonyl-CoA. Reaction R05600.
Step 4: 2-Hydroxycyclohexane-1-carbonyl-CoA <=> 2-Oxocyclohexane-1-carbonyl-CoA. 2-Hydroxycyclohexane-1-carbonyl-CoA + NAD+ <=> 2-Oxocyclohexane-1-carbonyl-CoA + NADH + H+ (R05582, EC 1.1.1.-). Catalysed by 2-hydroxycyclohexanecarboxyl-CoA dehydrogenase: badH (FAZ95_15235).
Step 5: 2-Oxocyclohexane-1-carbonyl-CoA <=> Pimeloyl-CoA. 2-Oxocyclohexane-1-carbonyl-CoA + H2O <=> Pimeloyl-CoA (R05592, EC 3.1.2.-). Catalysed by 2-ketocyclohexanecarboxyl-CoA hydrolase: badI (FAZ95_15230).

Ketone body biosynthesis, acetyl-CoA => acetoacetate/3-hydroxybutyrate/acetone (module M00088, partly present):
Step 1: Acetyl-CoA <=> Acetoacetyl-CoA. Reaction R00238 (FAZ95_01745, FAZ95_10080, FAZ95_10110, FAZ95_10170, FAZ95_11220, FAZ95_12600, FAZ95_14900, FAZ95_15125, FAZ95_16985, FAZ95_29270, FAZ95_02715), as in step 28 of module M00087.
Step 2: Acetoacetyl-CoA + Acetyl-CoA <=> (S)-3-Hydroxy-3-methylglutaryl-CoA. Reaction R01978.
Step 3: (S)-3-Hydroxy-3-methylglutaryl-CoA <=> Acetoacetate + Acetyl-CoA. Reaction R01360 (FAZ95_01680, FAZ95_22140, FAZ95_22940, FAZ95_31445), as in step 8 of module M00036.
Step 4: Acetoacetate <=> (R)-3-Hydroxybutanoate. (R)-3-Hydroxybutanoate + NAD+ <=> Acetoacetate + NADH + H+ (R01361, EC 1.1.1.30). Catalysed by 3-hydroxybutyrate dehydrogenase: FAZ95_06255, FAZ95_24695.
Step 5: From the product of step 3: Acetoacetate <=> Acetone. Acetoacetate <=> Acetone + CO2 (R01366, EC 4.1.1.4). Catalysed by acetoacetate decarboxylase: FAZ95_24700, FAZ95_27330.

CDP-Tyv biosynthesis, Glc-1P => CDP-Par => CDP-Tyv (module M01029, partly present):
Step 1: D-Glucose 1-phosphate <=> CDP-glucose. CTP + D-Glucose 1-phosphate <=> Diphosphate + CDP-glucose (R00956, EC 2.7.7.33). Catalysed by glucose-1-phosphate cytidylyltransferase: rfbF (FAZ95_31125).
Step 2: CDP-glucose <=> CDP-4-dehydro-6-deoxy-D-glucose. CDP-glucose <=> CDP-4-dehydro-6-deoxy-D-glucose + H2O (R02426, EC 4.2.1.45). Catalysed by CDP-glucose 4,6-dehydratase: rfbG (FAZ95_31120).
Step 3: CDP-4-dehydro-6-deoxy-D-glucose <=> CDP-4-dehydro-3,6-dideoxy-D-glucose. CDP-4-dehydro-3,6-dideoxy-D-glucose + NAD+ + H2O <=> CDP-4-dehydro-6-deoxy-D-glucose + NADH + H+ (R03391, EC 1.17.1.1). Catalysed by CDP-4-dehydro-6-deoxyglucose reductase, E3: FAZ95_04510; CDP-4-dehydro-6-deoxyglucose reductase, E1: rfbH (FAZ95_31115). Alternatively: CDP-4-dehydro-3,6-dideoxy-D-glucose + NADP+ + H2O <=> CDP-4-dehydro-6-deoxy-D-glucose + NADPH + H+ (R03392, EC 1.17.1.1). Catalysed by CDP-4-dehydro-6-deoxyglucose reductase, E3: FAZ95_04510; CDP-4-dehydro-6-deoxyglucose reductase, E1: rfbH.
Step 4: CDP-4-dehydro-3,6-dideoxy-D-glucose <=> CDP-3,6-dideoxy-D-glucose. Reaction R04265.
Step 5: CDP-3,6-dideoxy-D-glucose <=> CDP-3,6-dideoxy-D-mannose. Reaction R04266.

GABA biosynthesis, prokaryotes, putrescine => GABA (module M00136, partly present):
Step 1: Putrescine <=> gamma-L-Glutamylputrescine. Reaction R07414.
Step 2: gamma-L-Glutamylputrescine <=> gamma-Glutamyl-gamma-aminobutyraldehyde. gamma-L-Glutamylputrescine + H2O + Oxygen <=> gamma-Glutamyl-gamma-aminobutyraldehyde + Ammonia + Hydrogen peroxide (R07415, EC 1.4.3.-). Catalysed by gamma-glutamylputrescine oxidase: FAZ95_20535, FAZ95_32720, FAZ95_33740, FAZ95_35470.
Step 3: gamma-Glutamyl-gamma-aminobutyraldehyde <=> 4-(L-gamma-Glutamylamino)butanoate. gamma-Glutamyl-gamma-aminobutyraldehyde + NAD+ + H2O <=> 4-(L-gamma-Glutamylamino)butanoate + NADH + H+ (R07417, EC 1.2.1.99). Catalysed by 4-(gamma-glutamylamino)butanal dehydrogenase: FAZ95_08025, FAZ95_33685, FAZ95_35380. Alternatively: gamma-Glutamyl-gamma-aminobutyraldehyde + NADP+ + H2O <=> 4-(L-gamma-Glutamylamino)butanoate + NADPH + H+ (R07418, EC 1.2.1.99). Catalysed by 4-(gamma-glutamylamino)butanal dehydrogenase: FAZ95_08025, FAZ95_33685, FAZ95_35380.
Step 4: 4-(L-gamma-Glutamylamino)butanoate <=> 4-Aminobutanoate. Reaction R07419.

C1-unit interconversion, prokaryotes (module M00140, partly present):
Step 1: Tetrahydrofolate <=> 5,10-Methylenetetrahydrofolate. Reaction R00945 (FAZ95_18240, FAZ95_23275, FAZ95_30345, FAZ95_35395), as in step 4 of module M00975.
Step 2: 5,10-Methylenetetrahydrofolate <=> 5,10-Methenyltetrahydrofolate. 5,10-Methylenetetrahydrofolate + NADP+ <=> 5,10-Methenyltetrahydrofolate + NADPH (R01220, EC 1.5.1.5). Catalysed by methylenetetrahydrofolate dehydrogenase (NADP+) / methenyltetrahydrofolate cyclohydrolase: folD (FAZ95_08490), folD (FAZ95_10815).
Step 3: 5,10-Methenyltetrahydrofolate <=> 10-Formyltetrahydrofolate. 5,10-Methenyltetrahydrofolate + H2O <=> 10-Formyltetrahydrofolate + H+ (R01655, EC 3.5.4.9). Catalysed by methylenetetrahydrofolate dehydrogenase (NADP+) / methenyltetrahydrofolate cyclohydrolase: folD.
Step 4: 10-Formyltetrahydrofolate <=> Tetrahydrofolate. Reaction R00943.

NAD biosynthesis, aspartate => quinolinate => NAD (module M00115, partly present):
Step 1: L-Aspartate <=> Iminoaspartate. L-Aspartate + Oxygen <=> Iminoaspartate + Hydrogen peroxide (R00481, EC 1.4.3.16). Catalysed by L-aspartate oxidase: nadB (FAZ95_04435).
Step 2: Iminoaspartate <=> Quinolinate. Quinolinate + 2 H2O + Orthophosphate <=> Iminoaspartate + Glycerone phosphate (R04292, EC 2.5.1.72). Catalysed by quinolinate synthase: nadA (FAZ95_04425).
Step 3: Quinolinate <=> Nicotinate D-ribonucleotide. Reaction R03348.
Step 4: Nicotinate D-ribonucleotide <=> Deamino-NAD+. Reaction R03005.
Step 5: Deamino-NAD+ <=> NAD+. ATP + Deamino-NAD+ + L-Glutamine + H2O <=> AMP + Diphosphate + NAD+ + L-Glutamate (R00257, EC 6.3.5.1). Catalysed by NAD+ synthase (glutamine-hydrolysing): FAZ95_05100.

Isoleucine biosynthesis, pyruvate => 2-oxobutanoate (module M00535, partly present):
Step 1: Pyruvate <=> (R)-2-Methylmalate. Reaction R07399.
Step 2: (R)-2-Methylmalate <=> 2-Methylmaleate. (R)-2-Methylmalate <=> 2-Methylmaleate + H2O (R03896, EC 4.2.1.35). Catalysed by 3-isopropylmalate/(R)-2-methylmalate dehydratase large subunit: leuC; 3-isopropylmalate/(R)-2-methylmalate dehydratase small subunit: leuD.
Step 3: 2-Methylmaleate <=> D-erythro-3-Methylmalate. 2-Methylmaleate + H2O <=> D-erythro-3-Methylmalate (R03898, EC 4.2.1.35). Catalysed by 3-isopropylmalate/(R)-2-methylmalate dehydratase large subunit: leuC; 3-isopropylmalate/(R)-2-methylmalate dehydratase small subunit: leuD.
Step 4: D-erythro-3-Methylmalate <=> 2-Oxobutanoate. 2-Oxobutanoate + CO2 + NADH + H+ <=> D-erythro-3-Methylmalate + NAD+ (R00994, EC 1.1.1.85). Catalysed by 3-isopropylmalate dehydrogenase: leuB.

Thiamine biosynthesis, archaea, AIR (+ NAD+) => TMP/TPP (module M00896, partly present):
Step 1: Glycine + NAD+ <=> ADP-5-ethyl-4-methylthiazole-2-carboxylate. Reaction R12026.
Step 2: ADP-5-ethyl-4-methylthiazole-2-carboxylate <=> 2-(2-Carboxy-4-methylthiazol-5-yl)ethyl phosphate. Reaction R10711.
Step 3: New starting compound: Aminoimidazole ribotide <=> 4-Amino-2-methyl-5-(phosphooxymethyl)pyrimidine. Aminoimidazole ribotide + S-Adenosyl-L-methionine <=> 4-Amino-2-methyl-5-(phosphooxymethyl)pyrimidine + 5'-Deoxyadenosine + L-Methionine + Formate + CO (R03472, EC 4.1.99.17). Catalysed by phosphomethylpyrimidine synthase: thiC (FAZ95_08220).
Step 4: 4-Amino-2-methyl-5-(phosphooxymethyl)pyrimidine <=> 4-Amino-5-hydroxymethyl-2-methylpyrimidine diphosphate. Reaction R04509.
Step 5: 4-Amino-5-hydroxymethyl-2-methylpyrimidine diphosphate + 2-(2-Carboxy-4-methylthiazol-5-yl)ethyl phosphate <=> Thiamin monophosphate. 4-Amino-5-hydroxymethyl-2-methylpyrimidine diphosphate + 2-(2-Carboxy-4-methylthiazol-5-yl)ethyl phosphate <=> Thiamin monophosphate + Diphosphate + CO2 (R10712, EC 2.5.1.3). Catalysed by thiamine-phosphate pyrophosphorylase: thiE (FAZ95_19860).
Step 6: Thiamin monophosphate <=> Thiamin diphosphate. ATP + Thiamin monophosphate <=> ADP + Thiamin diphosphate (R00617, EC 2.7.4.16). Catalysed by thiamine-monophosphate kinase: thiL (FAZ95_18945).

Methionine degradation (module M00035, partly present):
Step 1: L-Methionine <=> S-Adenosyl-L-methionine. Orthophosphate + Diphosphate + S-Adenosyl-L-methionine <=> ATP + L-Methionine + H2O (R00177, EC 2.5.1.6). Catalysed by S-adenosylmethionine synthetase: FAZ95_01215, FAZ95_21100.
Step 2: S-Adenosyl-L-methionine <=> S-Adenosyl-L-homocysteine. Reaction R04858.
Step 3: S-Adenosyl-L-homocysteine <=> L-Homocysteine. S-Adenosyl-L-homocysteine + H2O <=> Adenosine + L-Homocysteine (R00192, EC 3.13.2.1). Catalysed by adenosylhomocysteinase: FAZ95_21020.
Step 4: L-Serine + L-Homocysteine <=> L-Cystathionine. Reaction R01290.

Guanine ribonucleotide biosynthesis, IMP => GDP,GTP (module M00050, partly present):
Step 1: IMP <=> Xanthosine 5'-phosphate. IMP + NAD+ + H2O <=> Xanthosine 5'-phosphate + NADH + H+ (R01130, EC 1.1.1.205). Catalysed by IMP dehydrogenase: guaB (FAZ95_09220).
Step 2: Xanthosine 5'-phosphate <=> GMP. Reaction R01230 or R01231.
Step 3: GMP <=> GDP. Reaction R00332.
Step 4: GDP <=> GTP. ATP + GDP <=> ADP + GTP (R00330, EC 2.7.4.6). Catalysed by nucleoside-diphosphate kinase: FAZ95_09950.

Polyamine biosynthesis, arginine => agmatine => putrescine => spermidine (module M00133, partly present):
Step 1: L-Arginine <=> Agmatine. L-Arginine <=> Agmatine + CO2 (R00566, EC 4.1.1.19). Catalysed by arginine decarboxylase: FAZ95_04980.
Step 2: Agmatine <=> Putrescine. Agmatine + H2O <=> Putrescine + Urea (R01157, EC 3.5.3.11). Catalysed by agmatinase: speB (FAZ95_33680).
Step 3: New starting compound: S-Adenosyl-L-methionine <=> S-Adenosylmethioninamine. Reaction R00178.
Step 4: S-Adenosylmethioninamine + Putrescine <=> Spermidine. Reaction R01920.

Galactose degradation, Leloir pathway, galactose => alpha-D-glucose-1P (module M00632, partly present):
Step 1: D-Galactose <=> alpha-D-Galactose (R10619, EC 5.1.3.3). Catalysed by aldose 1-epimerase: FAZ95_18310, FAZ95_18965.
Step 2: alpha-D-Galactose <=> alpha-D-Galactose 1-phosphate. Reaction R01092.
Step 3: alpha-D-Galactose 1-phosphate + UDP-glucose <=> UDP-alpha-D-galactose + D-Glucose 1-phosphate. Reaction R00955.
Step 4: UDP-alpha-D-galactose <=> UDP-glucose. UDP-glucose <=> UDP-alpha-D-galactose (R00291, EC 5.1.3.2). Catalysed by UDP-glucose 4-epimerase: galE (FAZ95_17175).

Toluene degradation, toluene => benzoate (module M00538, partly present):
Step 1: Toluene <=> Benzyl alcohol. Reaction R02550.
Step 2: Benzyl alcohol <=> Benzaldehyde. Benzyl alcohol + NAD+ <=> Benzaldehyde + NADH + H+ (R01763, EC 1.1.1.90). Catalysed by aryl-alcohol dehydrogenase: FAZ95_34480.
Step 3: Benzaldehyde <=> Benzoate. Benzaldehyde + NAD+ + H2O <=> Benzoate + NADH + H+ (R01419, EC 1.2.1.28). Catalysed by benzaldehyde dehydrogenase (NAD): FAZ95_34475.

Glycogen degradation, glycogen => glucose-6P (module M00855, partly present):
Step 1: Starch <=> D-Glucose 1-phosphate. Starch + Orthophosphate <=> Amylose + D-Glucose 1-phosphate (R02111, EC 2.4.1.1). Catalysed by glycogen phosphorylase: FAZ95_34220; 4-alpha-glucanotransferase: malQ (FAZ95_37615).
Step 2: D-Glucose 1-phosphate <=> D-Glucose 6-phosphate (R08639, EC 5.4.2.2). Catalysed by phosphomannomutase / phosphoglucomutase: FAZ95_17155.

Further reactions:
- 3-Oxopropanoate <=> 3-Hydroxypropanoate. 3-Hydroxypropanoate + NADP+ <=> 3-Oxopropanoate + NADPH + H+ (R09289, EC 1.1.1.-). Catalysed by 3-hydroxy acid dehydrogenase / malonic semialdehyde reductase: ydfG (FAZ95_18245).
- 3-Hydroxypropionyl-CoA <=> Propenoyl-CoA. 3-Hydroxypropionyl-CoA <=> Propenoyl-CoA + H2O (R03045, EC 4.2.1.17). Catalysed by enoyl-CoA hydratase: FAZ95_19400.
- 2-Hydroxymuconate <=> gamma-Oxalocrotonate (R03966, EC 5.3.2.6). Catalysed by 4-oxalocrotonate tautomerase: FAZ95_12035, FAZ95_28015, FAZ95_33800.
- 2-Hydroxy-5-methyl-cis,cis-muconate <=> 2-Oxo-5-methyl-cis-muconate (R05389, EC 5.3.2.6). Catalysed by 4-oxalocrotonate tautomerase: FAZ95_12035, FAZ95_28015, FAZ95_33800.
- 3-Oxo-OPC8-CoA <=> OPC6-CoA. OPC6-CoA + Acetyl-CoA <=> CoA + 3-Oxo-OPC8-CoA (R07891, EC 2.3.1.16). Catalysed by acetyl-CoA acyltransferase: FAZ95_02715.
- 3-Oxo-OPC6-CoA <=> OPC4-CoA. OPC4-CoA + Acetyl-CoA <=> CoA + 3-Oxo-OPC6-CoA (R07895, EC 2.3.1.16). Catalysed by acetyl-CoA acyltransferase: FAZ95_02715.
- 3-Oxo-OPC4-CoA <=> (+)-7-Isojasmonic acid CoA. (+)-7-Isojasmonic acid CoA + Acetyl-CoA <=> CoA + 3-Oxo-OPC4-CoA (R07899, EC 2.3.1.16). Catalysed by acetyl-CoA acyltransferase: FAZ95_02715.
- 2-Oxoglutarate <=> L-Glutamate. L-Glutamate + NADP+ + H2O <=> 2-Oxoglutarate + Ammonia + NADPH + H+ (R00248, EC 1.4.1.13, 1.4.1.3). Catalysed by glutamate dehydrogenase (NAD(P)+): FAZ95_18800; glutamate synthase (NADPH) large chain: FAZ95_19910; glutamate synthase (NADPH) small chain: FAZ95_19905.
- D-Erythrose 4-phosphate + Glycerone phosphate <=> Sedoheptulose 1,7-bisphosphate. Sedoheptulose 1,7-bisphosphate <=> Glycerone phosphate + D-Erythrose 4-phosphate (R01829, EC 4.1.2.13). Catalysed by fructose-bisphosphate aldolase, class I: FAZ95_20500; fructose-bisphosphate aldolase, class II: FAZ95_03665.
- 5'-Methylthioadenosine <=> 5-Methylthio-D-ribose. 5'-Methylthioadenosine + H2O <=> Adenine + 5-Methylthio-D-ribose (R01401, EC 3.2.2.9). Catalysed by adenosylhomocysteine nucleosidase: FAZ95_13380.
- 5'-Methylthioadenosine <=> S-Methyl-5-thio-D-ribose 1-phosphate. 5'-Methylthioadenosine + Orthophosphate <=> Adenine + S-Methyl-5-thio-D-ribose 1-phosphate (R01402, EC 2.4.2.28). Catalysed by purine-nucleoside/S-methyl-5'-thioadenosine phosphorylase / adenosine deaminase: pgeF.
- 4-Methylthio-2-oxobutanoic acid <=> L-Methionine. 4-Methylthio-2-oxobutanoic acid + L-Glutamate <=> L-Methionine + 2-Oxoglutarate (R07396, EC 2.6.1.57). Catalysed by aromatic-amino-acid transaminase: FAZ95_06265, FAZ95_27870.
- Geranylgeranyl diphosphate <=> Prephytoene diphosphate. 2 Geranylgeranyl diphosphate <=> Diphosphate + Prephytoene diphosphate (R02065, EC 2.5.1.32). Catalysed by 15-cis-phytoene synthase: FAZ95_11365.
- Prephytoene diphosphate <=> 15-cis-Phytoene. Prephytoene diphosphate <=> Diphosphate + 15-cis-Phytoene (R04218, EC 2.5.1.32). Catalysed by 15-cis-phytoene synthase: FAZ95_11365.
- trans-Anhydromevalonate 5-phosphate <=> Isopentenyl phosphate. trans-Anhydromevalonate 5-phosphate <=> Isopentenyl phosphate + CO2 (R12895, EC 4.1.1.126). Catalysed by flavin prenyltransferase: FAZ95_19570.
- Phosphoenolpyruvate <=> Pyruvate. ATP + Pyruvate <=> ADP + Phosphoenolpyruvate (R00200, EC 2.7.1.40). Catalysed by pyruvate kinase: pyk (FAZ95_03660), pyk (FAZ95_22015).
- 5-Oxopentanoate <=> Glutarate. 5-Oxopentanoate + NAD+ + H2O <=> Glutarate + NADH + H+ (R02401, EC 1.2.1.20). Catalysed by succinate-semialdehyde dehydrogenase / glutarate-semialdehyde dehydrogenase: FAZ95_10870, FAZ95_20630, FAZ95_25250, FAZ95_25545, FAZ95_25810, FAZ95_34070.
- Glutarate <=> Glutaryl-CoA. Glutarate + Succinyl-CoA <=> Glutaryl-CoA + Succinate (R13035, EC 2.8.3.-). Catalysed by glutaryl-CoA transferase: FAZ95_10105, FAZ95_13505.
- Glutaryl-CoA <=> Crotonoyl-CoA. Glutaryl-CoA + Electron-transferring flavoprotein <=> Crotonoyl-CoA + Reduced electron-transferring flavoprotein + CO2 (R02488, EC 1.3.8.6). Catalysed by glutaryl-CoA dehydrogenase: FAZ95_06530, FAZ95_18185, FAZ95_27400.
- Isochorismate <=> 2-Succinyl-5-enolpyruvyl-6-hydroxy-3-cyclohexene-1-carboxylate. Isochorismate + 2-Oxoglutarate <=> 2-Succinyl-5-enolpyruvyl-6-hydroxy-3-cyclohexene-1-carboxylate + CO2 (R08165, EC 2.2.1.9). Catalysed by 2-succinyl-5-enolpyruvyl-6-hydroxy-3-cyclohexene-1-carboxylate synthase: menD (FAZ95_05245).
- L-Lysine <=> D-Lysine (R00460, EC 5.1.1.10). Catalysed by amino-acid racemase: FAZ95_08470.
- D-Lysine <=> 6-Amino-2-oxohexanoate (R13034). Catalysed by D-lysine oxidase: FAZ95_17570, FAZ95_34330.
- Delta1-Piperideine-2-carboxylate <=> L-Pipecolate. L-Pipecolate + NADP+ <=> Delta1-Piperideine-2-carboxylate + NADPH + H+ (R02203, EC 1.5.1.1, 1.5.1.21). Catalysed by delta1-piperideine-2-carboxylate reductase: FAZ95_14710; 1-piperideine-2-carboxylate/1-pyrroline-2-carboxylate reductase [NAD(P)H]: FAZ95_32665.
- L-2-Aminoadipate 6-semialdehyde <=> L-2-Aminoadipate (R13037). Catalysed by L-aminoadipate-semialdehyde dehydrogenase: FAZ95_31835, FAZ95_32695.
- L-2-Aminoadipate <=> 2-Oxoadipate. L-2-Aminoadipate + 2-Oxoglutarate <=> 2-Oxoadipate + L-Glutamate (R01939, EC 2.6.1.39). Catalysed by 2-aminoadipate transaminase: FAZ95_05405.
- Uridine <=> alpha-D-Ribose 1-phosphate. Uridine + Orthophosphate <=> Uracil + alpha-D-Ribose 1-phosphate (R01876, EC 2.4.2.2). Catalysed by purine/pyrimidine-nucleoside phosphorylase: FAZ95_30780.
- 1-Deoxy-D-xylulose 5-phosphate + Iminoglycine + Thiocarboxy-[sulfur-carrier protein] <=> 2-[(2R,5Z)-2-Carboxy-4-methylthiazol-5(2H)-ylidene]ethyl phosphate. 1-Deoxy-D-xylulose 5-phosphate + Iminoglycine + Thiocarboxy-[sulfur-carrier protein] <=> 2-[(2R,5Z)-2-Carboxy-4-methylthiazol-5(2H)-ylidene]ethyl phosphate + Sulfur-carrier protein + 2 H2O (R10247, EC 2.8.1.10). Catalysed by thiazole synthase: FAZ95_19865.
- Demethylmenaquinol <=> Menaquinol. Demethylmenaquinol + S-Adenosyl-L-methionine <=> Menaquinol + S-Adenosyl-L-homocysteine (R09736, EC 2.1.1.163). Catalysed by demethylmenaquinone methyltransferase / 2-methoxy-6-polyprenyl-1,4-benzoquinol methylase: ubiE.
- D-Xylulose <=> D-Xylulose 5-phosphate. ATP + D-Xylulose <=> ADP + D-Xylulose 5-phosphate (R01639, EC 2.7.1.17). Catalysed by xylulokinase: FAZ95_03770.
- trans-Cinnamate <=> cis-3-(3-Carboxyethenyl)-3,5-cyclohexadiene-1,2-diol. trans-Cinnamate + Oxygen + NADH + H+ <=> cis-3-(3-Carboxyethenyl)-3,5-cyclohexadiene-1,2-diol + NAD+ (R06783, EC 1.14.12.19). Catalysed by 3-phenylpropionate/trans-cinnamate dioxygenase ferredoxin reductase component: FAZ95_09255, FAZ95_10690, FAZ95_22295; 3-phenylpropionate/trans-cinnamate dioxygenase ferredoxin component: FAZ95_09245, FAZ95_14280.
- Phenylacetic acid <=> Phenylacetyl-CoA. ATP + Phenylacetic acid + CoA <=> AMP + Diphosphate + Phenylacetyl-CoA (R02539, EC 6.2.1.30). Catalysed by phenylacetate-CoA ligase: paaF (FAZ95_19425).
- Phenylacetyl-CoA <=> 2-(1,2-Epoxy-1,2-dihydrophenyl)acetyl-CoA. Phenylacetyl-CoA + Oxygen + NADPH + H+ <=> 2-(1,2-Epoxy-1,2-dihydrophenyl)acetyl-CoA + H2O + NADP+ (R09838, EC 1.14.13.149). Catalysed by ring-1,2-phenylacetyl-CoA epoxidase subunit PaaA: paaA (FAZ95_20340); ring-1,2-phenylacetyl-CoA epoxidase subunit PaaC: paaC (FAZ95_20350); ring-1,2-phenylacetyl-CoA epoxidase subunit PaaD: paaJ (FAZ95_20355); ring-1,2-phenylacetyl-CoA epoxidase subunit PaaE: paaK (FAZ95_20360).
- 5-Carboxy-2-pentenoyl-CoA <=> (3S)-3-Hydroxyadipyl-CoA. 5-Carboxy-2-pentenoyl-CoA + H2O <=> (3S)-3-Hydroxyadipyl-CoA (R06942, EC 4.2.1.17). Catalysed by enoyl-CoA hydratase: FAZ95_19400.
- (3S)-3-Hydroxyadipyl-CoA <=> 3-Oxoadipyl-CoA. (3S)-3-Hydroxyadipyl-CoA + NAD+ <=> 3-Oxoadipyl-CoA + NADH + H+ (R06941, EC 1.1.1.157). Catalysed by 3-hydroxybutyryl-CoA dehydrogenase: FAZ95_06125.
- 3-Oxoadipyl-CoA <=> Succinyl-CoA. Succinyl-CoA + Acetyl-CoA <=> CoA + 3-Oxoadipyl-CoA (R00829, EC 2.3.1.16). Catalysed by acetyl-CoA acyltransferase: FAZ95_02715.
- 3,4-Dihydroxy-L-phenylalanine <=> 4,5-seco-Dopa. 3,4-Dihydroxy-L-phenylalanine + Oxygen <=> 4,5-seco-Dopa (R08836, EC 1.13.11.-). Catalysed by 4,5-DOPA dioxygenase extradiol: FAZ95_19575.
- Coproporphyrin III <=> Fe-coproporphyrin III. Fe-coproporphyrin III + 2 H+ <=> Coproporphyrin III + Fe2+ (R11329, EC 4.99.1.9). Catalysed by protoporphyrin/coproporphyrin ferrochelatase: FAZ95_18435.
- L-Tryptophan <=> L-Formylkynurenine. L-Tryptophan + Oxygen <=> L-Formylkynurenine (R00678, EC 1.13.11.11). Catalysed by tryptophan 2,3-dioxygenase: kynA (FAZ95_03880).
- L-Formylkynurenine <=> L-Kynurenine. L-Formylkynurenine + H2O <=> Formate + L-Kynurenine (R01959, EC 3.5.1.9). Catalysed by arylformamidase: kynB (FAZ95_03890).
- 3-Hydroxy-L-kynurenine <=> 3-Hydroxyanthranilate. 3-Hydroxy-L-kynurenine + H2O <=> 3-Hydroxyanthranilate + L-Alanine (R02668, EC 3.7.1.3). Catalysed by kynureninase: kynU (FAZ95_03885).
- Oxaloacetate <=> L-Aspartate. L-Aspartate + 2-Oxoglutarate <=> Oxaloacetate + L-Glutamate (R00355, EC 2.6.1.1). Catalysed by aspartate aminotransferase: FAZ95_38320.
- Pyruvate <=> L-Alanine. L-Alanine + 2-Oxoglutarate <=> Pyruvate + L-Glutamate (R00258, EC 2.6.1.2). Catalysed by alanine-synthesizing transaminase: FAZ95_09755.
- N-Acetyl-L-citrulline <=> L-Citrulline. N-Acetyl-L-citrulline + H2O <=> Acetate + L-Citrulline (R09107, EC 3.5.1.16). Catalysed by acetylornithine deacetylase: argE.
- Anthraniloyl-CoA <=> 2-Methylquinolin-4-ol. Anthraniloyl-CoA + 2 Malonyl-CoA <=> 2-Methylquinolin-4-ol + 3 CO2 + 3 CoA (R12049, EC 2.3.1.-). Catalysed by acyl carrier protein: acpP (FAZ95_15720).
- Indoleglycerol phosphate <=> Indole. Indoleglycerol phosphate <=> Indole + D-Glyceraldehyde 3-phosphate (R02340, EC 4.2.1.20). Catalysed by tryptophan synthase beta chain: trpB.
- Acetate <=> Acetyl-CoA. ATP + Acetate + CoA <=> AMP + Diphosphate + Acetyl-CoA (R00235, EC 6.2.1.1). Catalysed by acetyl-CoA synthetase: FAZ95_00120, acs (FAZ95_06345), acs (FAZ95_07930), FAZ95_13625, FAZ95_32560.
- L-Gulonate <=> L-Gulono-1,4-lactone. L-Gulono-1,4-lactone + H2O <=> L-Gulonate (R02933, EC 3.1.1.17). Catalysed by gluconolactonase: FAZ95_14725.
- 5,10-Methylenetetrahydrofolate <=> 5-Methyltetrahydrofolate. 5-Methyltetrahydrofolate + NAD+ <=> 5,10-Methylenetetrahydrofolate + NADH + H+ (R07168, EC 1.5.1.54). Catalysed by methylenetetrahydrofolate reductase (NADH): metF (FAZ95_21010).
- 2-Dehydro-3-deoxy-D-gluconate <=> 2-Dehydro-3-deoxy-6-phospho-D-gluconate. ATP + 2-Dehydro-3-deoxy-D-gluconate <=> ADP + 2-Dehydro-3-deoxy-6-phospho-D-gluconate (R01541, EC 2.7.1.45). Catalysed by 2-dehydro-3-deoxygluconokinase: FAZ95_10165.
- D-Glyceraldehyde 3-phosphate <=> 3-Phospho-D-glycerate. D-Glyceraldehyde 3-phosphate + NADP+ + H2O <=> 3-Phospho-D-glycerate + NADPH + H+ (R01058, EC 1.2.1.9). Catalysed by glyceraldehyde-3-phosphate dehydrogenase (NADP+): FAZ95_34890, FAZ95_38440.
- 5-Aminopentanal <=> 5-Aminopentanoate. 5-Aminopentanal + NAD+ + H2O <=> 5-Aminopentanoate + NADH + H+ (R12215, EC 1.2.1.19). Catalysed by aminobutyraldehyde dehydrogenase: FAZ95_07715.
- Thiamin monophosphate <=> Thiamine. Thiamin monophosphate + H2O <=> Thiamine + Orthophosphate (R02135, EC 3.1.3.100). Catalysed by ribosome biogenesis GTPase / thiamine phosphate phosphatase: rsgA (FAZ95_16055).
- 2-trans,6-trans-Farnesal <=> Farnesoic acid. 2-trans,6-trans-Farnesal + NAD+ + H2O <=> Farnesoic acid + NADH + H+ (R08146, EC 1.2.1.3). Catalysed by aldehyde dehydrogenase (NAD+): FAZ95_05080, FAZ95_20605, FAZ95_22735, FAZ95_25575, FAZ95_32860.
- Naphthalene <=> cis-1,2-Dihydronaphthalene-1,2-diol. Naphthalene + Oxygen + NADH + H+ <=> cis-1,2-Dihydronaphthalene-1,2-diol + NAD+ (R02968, EC 1.14.12.12). Catalysed by naphthalene 1,2-dioxygenase ferredoxin component: FAZ95_10670.
- UDP-L-Ara4FN <=> Undecaprenyl phosphate alpha-L-Ara4FN. UDP-L-Ara4FN + di-trans,poly-cis-Undecaprenyl phosphate <=> Undecaprenyl phosphate alpha-L-Ara4FN + UDP (R07661, EC 2.4.2.53). Catalysed by undecaprenyl-phosphate 4-deoxy-4-formamido-L-arabinose transferase: FAZ95_09730.
- S-Adenosyl-L-homocysteine <=> S-Ribosyl-L-homocysteine. S-Adenosyl-L-homocysteine + H2O <=> S-Ribosyl-L-homocysteine + Adenine (R00194, EC 3.2.2.9). Catalysed by adenosylhomocysteine nucleosidase: FAZ95_13380.
- 7,8-Dihydroneopterin 3'-triphosphate <=> 6-Pyruvoyltetrahydropterin. 7,8-Dihydroneopterin 3'-triphosphate <=> 6-Pyruvoyltetrahydropterin + Triphosphate (R04286, EC 4.2.3.12). Catalysed by 6-pyruvoyltetrahydropterin/6-carboxytetrahydropterin synthase: queD.
- Ammonia <=> L-Glutamine. ATP + L-Glutamate + Ammonia <=> ADP + Orthophosphate + L-Glutamine (R00253, EC 6.3.1.2). Catalysed by glutamine synthetase: FAZ95_08020, glnA (FAZ95_08430), glnT (FAZ95_20800), FAZ95_29040, FAZ95_33705, glnA (FAZ95_34430).
- (2R)-3-Sulfolactate <=> 3-Sulfopyruvate. (2R)-3-Sulfolactate + NAD+ <=> 3-Sulfopyruvate + NADH + H+ (R07136, EC 1.1.1.37). Catalysed by malate dehydrogenase: FAZ95_32230, FAZ95_37765.
- Propanoyl-CoA <=> Propenoyl-CoA. Electron-transferring flavoprotein + Propanoyl-CoA <=> Reduced electron-transferring flavoprotein + Propenoyl-CoA (R04432, EC 1.3.8.1). Catalysed by butyryl-CoA dehydrogenase: FAZ95_01735.
- 3-Oxopropanoate <=> Acetyl-CoA. 3-Oxopropanoate + CoA + NAD+ <=> Acetyl-CoA + CO2 + NADH + H+ (R00705, EC 1.2.1.18, 1.2.1.27). Catalysed by malonate-semialdehyde dehydrogenase (acetylating) / methylmalonate-semialdehyde dehydrogenase: FAZ95_21660, FAZ95_28070, FAZ95_32565.
- 3-Oxopropanoate <=> Acetyl-CoA. 3-Oxopropanoate + CoA + NADP+ <=> Acetyl-CoA + CO2 + NADPH + H+ (R00706, EC 1.2.1.18). Catalysed by malonate-semialdehyde dehydrogenase (acetylating) / methylmalonate-semialdehyde dehydrogenase: FAZ95_21660, FAZ95_28070, FAZ95_32565.
- Reduced FMN <=> FMN. Reduced FMN + NAD+ <=> FMN + NADH + H+ (R05705, EC 1.5.1.36). Catalysed by flavin reductase (NADH): hpaC (FAZ95_34350).
- GTP <=> (8S)-3',8-Cyclo-7,8-dihydroguanosine 5'-triphosphate. GTP + S-Adenosyl-L-methionine + Reduced acceptor <=> (8S)-3',8-Cyclo-7,8-dihydroguanosine 5'-triphosphate + 5'-Deoxyadenosine + L-Methionine + Acceptor (R09394, EC 4.1.99.22). Catalysed by GTP 3',8-cyclase: moaA (FAZ95_15790), moaA (FAZ95_24940).
- (8S)-3',8-Cyclo-7,8-dihydroguanosine 5'-triphosphate <=> Precursor Z. (8S)-3',8-Cyclo-7,8-dihydroguanosine 5'-triphosphate + H2O <=> Precursor Z + Diphosphate (R11372, EC 4.6.1.17). Catalysed by cyclic pyranopterin monophosphate synthase: moaC (FAZ95_03605).
- 3-Aminopropanal <=> beta-Alanine. 3-Aminopropanal + NAD+ + H2O <=> beta-Alanine + NADH + H+ (R00904, EC 1.2.1.3). Catalysed by aldehyde dehydrogenase (NAD+): FAZ95_05080, FAZ95_20605, FAZ95_22735, FAZ95_25575, FAZ95_32860.
- 8-Amino-7-(carboxyamino)nonanoate <=> Dethiobiotin. 8-Amino-7-(carboxyamino)nonanoate + ATP <=> Dethiobiotin + ADP + Orthophosphate (R12934, EC 6.3.3.3). Catalysed by dethiobiotin synthetase: bioD.
- GDP-mannose <=> GDP-4-dehydro-6-deoxy-D-mannose. GDP-mannose <=> GDP-4-dehydro-6-deoxy-D-mannose + H2O (R00888, EC 4.2.1.47). Catalysed by GDPmannose 4,6-dehydratase: gmd (FAZ95_18010), gmd (FAZ95_25260).
- UDP <=> UTP. ATP + UDP <=> ADP + UTP (R00156, EC 2.7.4.6). Catalysed by nucleoside-diphosphate kinase: FAZ95_09950.
- CTP <=> CDP. ATP + CDP <=> ADP + CTP (R00570, EC 2.7.4.6). Catalysed by nucleoside-diphosphate kinase: FAZ95_09950.
- 1D-myo-Inositol 3-phosphate <=> myo-Inositol. 1D-myo-Inositol 3-phosphate + H2O <=> myo-Inositol + Orthophosphate (R01187, EC 3.1.3.25). Catalysed by myo-inositol-1(or 4)-monophosphatase: FAZ95_08765.
- N4-Acetylaminobutanal <=> 4-Acetamidobutanoate. N4-Acetylaminobutanal + NAD+ + H2O <=> 4-Acetamidobutanoate + NADH + H+ (R05050, EC 1.2.1.3). Catalysed by aldehyde dehydrogenase (NAD+): FAZ95_05080, FAZ95_20605, FAZ95_22735, FAZ95_25575, FAZ95_32860.
- (S)-Malate <=> Pyruvate + CO2. (S)-Malate + NADP+ <=> Pyruvate + CO2 + NADPH + H+ (R00216, EC 1.1.1.40). Catalysed by malate dehydrogenase (oxaloacetate-decarboxylating)(NADP+): FAZ95_18940, FAZ95_20405.
- Sulfate <=> Adenylyl sulfate. ATP + Sulfate <=> Diphosphate + Adenylyl sulfate (R00529, EC 2.7.7.4). Catalysed by sulfate adenylyltransferase subunit 2: cysD (FAZ95_04775), cysD (FAZ95_21420).
- Adenylyl sulfate <=> 3'-Phosphoadenylyl sulfate. ATP + Adenylyl sulfate <=> ADP + 3'-Phosphoadenylyl sulfate (R00509, EC 2.7.1.25). Catalysed by adenylylsulfate kinase: cysC (FAZ95_17425), cysC (FAZ95_21410).
- cis-4-Hydroxy-D-proline <=> 1-Pyrroline-4-hydroxy-2-carboxylate. cis-4-Hydroxy-D-proline + Acceptor <=> 1-Pyrroline-4-hydroxy-2-carboxylate + Reduced acceptor (R11428, EC 1.5.99.-). Catalysed by D-hydroxyproline dehydrogenase subunit beta: FAZ95_32795.
- 2,5-Dioxopentanoate <=> 2-Oxoglutarate. 2,5-Dioxopentanoate + NADP+ + H2O <=> 2-Oxoglutarate + NADPH + H+ (R00264, EC 1.2.1.3). Catalysed by aldehyde dehydrogenase (NAD+): FAZ95_05080, FAZ95_20605, FAZ95_22735, FAZ95_25575, FAZ95_32860.
- (S)-1-Pyrroline-5-carboxylate <=> L-Proline. L-Proline + NAD+ <=> (S)-1-Pyrroline-5-carboxylate + NADH + H+ (R01248, EC 1.5.1.2). Catalysed by pyrroline-5-carboxylate reductase: FAZ95_18510, FAZ95_35375.
- 4-Amino-5-hydroxymethyl-2-methylpyrimidine diphosphate + 4-Methyl-5-(2-phosphooxyethyl)thiazole <=> Thiamin monophosphate. 4-Amino-5-hydroxymethyl-2-methylpyrimidine diphosphate + 4-Methyl-5-(2-phosphooxyethyl)thiazole <=> Diphosphate + Thiamin monophosphate (R03223, EC 2.5.1.3). Catalysed by thiamine-phosphate pyrophosphorylase: thiE.
- D-glycero-alpha-D-manno-Heptose 1-phosphate <=> GDP-D-glycero-alpha-D-manno-heptose. D-glycero-alpha-D-manno-Heptose 1-phosphate + GTP <=> GDP-D-glycero-alpha-D-manno-heptose + Diphosphate (R09772, EC 2.7.7.71). Catalysed by D-glycero-alpha-D-manno-heptose 1-phosphate guanylyltransferase: FAZ95_17365.
